Sinorhizobium_meliloti_1021 (zoey-rw/soil_microbe_GEMs): Purine metabolism
Organism: Sinorhizobium meliloti 1021
61 reactions and 60 genes.
The model file names no subsystems; reactions are grouped by the subsystem or pathway that their identifiers have in BiGG, VMH, KEGG or MetaCyc, so a group may be only a fragment of its pathway.

1. Sulfate adenyltransferase, EC 2.7.7.4
   H2O + ATP + GTP + Sulfate ⇌ Phosphate + PPi + GDP + APS  (cytoplasm)
   Genes: COBRAProtein479 [smc00091] and COBRAProtein478 [smc00090]

2. Amidophosphoribosyltransferase, EC 2.4.2.14
   H2O + L-Glutamine + PRPP → PPi + L-Glutamate + 5-Phosphoribosylamine  (cytoplasm)
   Genes: COBRAProtein560 [smc00554]

3. Phosphoribosylamine--glycine ligase, EC 6.3.4.13
   ATP + Glycine + 5-Phosphoribosylamine → ADP + Phosphate + H+ + GAR  (cytoplasm)
   Genes: COBRAProtein663 [smc00993]

4. Phosphoribosylglycinamide formyltransferase, EC 2.1.2.2
   10-Formyltetrahydrofolate + GAR ⇌ H+ + Tetrahydrofolate + N-Formyl-GAR  (cytoplasm)
   Genes: COBRAProtein578 [smc00614] or (COBRAProtein139 [sma2141] and unknown gene)

5. Phosphoribosylaminoimidazolecarboxamide formyltransferase, EC 2.1.2.3
   10-Formyltetrahydrofolate + AICAR ⇌ Tetrahydrofolate + FAICAR  (cytoplasm)
   Genes: COBRAProtein1286 [smc04088]

6. IMP cyclohydrolase, EC 3.5.4.10
   H2O + IMP ⇌ FAICAR  (cytoplasm)
   Genes: COBRAProtein1286 [smc04088]

7. Phosphoribosylformylglycineamide synthase, EC 6.3.5.3
   H2O + ATP + L-Glutamine + N-Formyl-GAR → ADP + Phosphate + L-Glutamate + 2 H+ + 5'-Phosphoribosylformylglycinamidine  (cytoplasm)
   Genes: COBRAProtein552 [smc00494] and COBRAProtein550 [smc00488] and COBRAProtein551 [smc00493]

8. 2-(Formamido)-N1-(5-phosphoribosyl)acetamidine cyclo-ligase, EC 6.3.3.1
   ATP + 5'-Phosphoribosylformylglycinamidine ⇌ ADP + Phosphate + AIR  (cytoplasm)
   Genes: COBRAProtein579 [smc00615]

9. NCAIR synthetase and NCAIR mutase, EC 6.3.4.18, 5.4.99.18
   ATP + H2CO3 + AIR → ADP + Phosphate + H+ + 5'-Phosphoribosyl-4-carboxy-5-aminoimidazole  (cytoplasm)
   Genes: COBRAProtein1267 [smc04001] and COBRAProtein1268 [smc04002]

10. Phosphoribosylaminoimidazolesuccinocarboxamide synthase, EC 6.3.2.6
   ATP + L-Aspartate + 5'-Phosphoribosyl-4-carboxy-5-aminoimidazole → ADP + Phosphate + 2 H+ + SAICAR  (cytoplasm)
   Genes: COBRAProtein553 [smc00495]

11. 1-(5'-Phosphoribosyl)-5-amino-4-(N-succinocarboxamide)-imidazole AMP-lyase, EC 4.3.2.2
   SAICAR ⇌ Fumarate + AICAR  (cytoplasm)
   Genes: COBRAProtein554 [smc00508]

12. Adenylosuccinate lyase, EC 4.3.2.2
   Adenylosuccinate ⇌ AMP + Fumarate  (cytoplasm)
   Genes: COBRAProtein554 [smc00508]

13. Nucleoside disphosphate kinase: GDP, EC 2.7.4.6
   ATP + GDP ⇌ ADP + GTP  (cytoplasm)
   Genes: COBRAProtein576 [smc00595]

14. Ribonucleotide reductase: GDP, EC 1.17.4.1
   GDP + H+ + trdrd → H2O + dGDP + trdox  (cytoplasm)
   Genes: COBRAProtein718 [smc01237]

15. Nucleoside disphosphate kinase: dGDP, EC 2.7.4.6
   ATP + dGDP ⇌ ADP + dGTP  (cytoplasm)
   Genes: COBRAProtein576 [smc00595]

16. dGTP triphosphohydrolase, EC 3.1.5.1
   H2O + dGTP ⇌ H+ + Deoxyguanosine + Triphosphate  (cytoplasm)
   Genes: COBRAProtein942 [smc02074]

17. Deoxyguanosine ribosyltransferase, EC 2.4.2.4
   Phosphate + Deoxyguanosine ⇌ Guanine + deoxyribose-1-phosphate  (cytoplasm)
   Genes: COBRAProtein1293 [smc04123]

18. Guanine deaminase, EC 3.5.4.3
   H2O + H+ + Guanine → NH3 + XAN  (cytoplasm)
   Genes: COBRAProtein296 [smb20849] or COBRAProtein406 [smb21293]

19. Hypoxanthine dehydrogenase, EC 1.1.1.204
   H2O + NAD + HYXN ⇌ NADH + H+ + XAN  (cytoplasm)
   Genes: (COBRAProtein404 [smb21286] or COBRAProtein343 [smb21011]) and (COBRAProtein405 [smb21287] or COBRAProtein295 [smb20846])

20. XMP phosphoribosyltransferase, EC 2.4.2.22
   PRPP + XAN → PPi + XMP  (cytoplasm)
   Genes: COBRAProtein655 [smc00945]

21. IMP dehydrogenase, EC 1.1.1.205
   H2O + NAD + IMP ⇌ NADH + H+ + XMP  (cytoplasm)
   Genes: COBRAProtein621 [smc00815]

22. GMP synthase, EC 6.3.5.2
   H2O + ATP + L-Glutamine + XMP → PPi + AMP + L-Glutamate + 2 H+ + GMP  (cytoplasm)
   Genes: COBRAProtein528 [smc00394]

23. guanylate kinase (GMP:dATP), EC 2.7.4.8
   ATP + GMP ⇌ ADP + GDP  (cytoplasm)
   Genes: COBRAProtein570 [smc00577]

24. GMP phosphatase, EC 3.1.3.5
   H2O + GMP → Phosphate + Guanosine  (cytoplasm)
   Genes: COBRAProtein1273 [smc04018] and COBRAProtein939 [smc02063]

25. Guanosine ribosyltransferase, EC 2.4.2.15
   Phosphate + Guanosine ⇌ Guanine + Ribose 1-phosphate  (cytoplasm)
   Genes: COBRAProtein1293 [smc04123]

26. GMP phosphoribosyltransferase, EC 2.4.2.7
   PRPP + Guanine → PPi + GMP  (cytoplasm)
   Genes: COBRAProtein655 [smc00945]

27. Adenosine ribosyltransferase, EC 2.4.2.1
   Phosphate + Adenosine ⇌ Adenine + Ribose 1-phosphate  (cytoplasm)
   Genes: COBRAProtein1293 [smc04123]

28. Deoxyadenosine ribosyltransferase, EC 2.4.2.4
   Phosphate + Deoxyadenosine ⇌ Adenine + deoxyribose-1-phosphate  (cytoplasm)
   Genes: COBRAProtein1293 [smc04123]

29. Adenine deaminase, EC 3.5.4.2
   H2O + H+ + Adenine → NH3 + HYXN  (cytoplasm)
   Genes: COBRAProtein127 [sma1718] or COBRAProtein798 [smc01533] or COBRAProtein400 [smb21278] or COBRAProtein125 [sma1715]

30. Deoxyinosine ribosyltransferase, EC 2.4.2.4
   Phosphate + Deoxyinosine ⇌ HYXN + deoxyribose-1-phosphate  (cytoplasm)
   Genes: COBRAProtein1293 [smc04123]

31. IMP:pyrophosphate phosphoribosyltransferase, EC 2.4.2.8
   PRPP + HYXN → PPi + IMP  (cytoplasm)
   Genes: COBRAProtein603 [smc00719]

32. Adenylosuccinate synthetase, EC 6.3.4.4
   GTP + L-Aspartate + IMP → Phosphate + GDP + 2 H+ + Adenylosuccinate  (cytoplasm)
   Genes: COBRAProtein585 [smc00643]

33. IMP phosphatase, EC 3.1.3.5
   H2O + IMP → Phosphate + Inosine  (cytoplasm)
   Genes: COBRAProtein1273 [smc04018] and COBRAProtein939 [smc02063]

34. Inosine ribosyltransferase, EC 2.4.2.15
   Phosphate + Inosine ⇌ HYXN + Ribose 1-phosphate  (cytoplasm)
   Genes: COBRAProtein1293 [smc04123]

35. Xanthosine ribosyltransferase, EC 2.4.2.1
   Phosphate + Xanthosine ⇌ XAN + Ribose 1-phosphate  (cytoplasm)
   Genes: COBRAProtein1293 [smc04123]

36. Xanthine dehydrogenase, EC 1.1.1.204
   H2O + NAD + XAN → NADH + H+ + Urate  (cytoplasm)
   Genes: (COBRAProtein404 [smb21286] or COBRAProtein343 [smb21011]) and (COBRAProtein405 [smb21287] or COBRAProtein295 [smb20846])

37. Inosine ribohydrolase, EC 3.2.2.8
   H2O + Inosine → D-Ribose + HYXN  (cytoplasm)
   Genes: COBRAProtein1184 [smc03175] or COBRAProtein687 [smc01105] or COBRAProtein399 [smb21277]

38. AMP phosphoribosyltransferase, EC 2.4.2.7
   PRPP + Adenine → PPi + AMP  (cytoplasm)
   Genes: COBRAProtein1090 [smc02698]

39. AMP phosphoribohydrolase, EC 3.2.2.4
   H2O + AMP ⇌ ribose-5-phosphate + Adenine  (cytoplasm)
   Genes: COBRAProtein1011 [smc02386]

40. Guanosine ribohydrolase, EC 3.2.2.8
   H2O + Guanosine → D-Ribose + Guanine  (cytoplasm)
   Genes: COBRAProtein1184 [smc03175] or COBRAProtein687 [smc01105] or COBRAProtein399 [smb21277]

41. XMP phosphatase, EC 3.1.3.5
   H2O + XMP → Phosphate + Xanthosine  (cytoplasm)
   Genes: COBRAProtein1273 [smc04018] and COBRAProtein939 [smc02063]

42. Xanthosine ribohydrolase, EC 3.2.2.8
   H2O + Xanthosine → D-Ribose + XAN  (cytoplasm)
   Genes: COBRAProtein1184 [smc03175] or COBRAProtein687 [smc01105] or COBRAProtein399 [smb21277]

43. dGMP kinase, EC 2.7.4.8
   ATP + dGMP ⇌ ADP + dGDP  (cytoplasm)
   Genes: COBRAProtein570 [smc00577]

44. Adenylate kinase: AMP, EC 2.7.4.3
   ATP + AMP ⇌ 2 ADP  (cytoplasm)
   Genes: COBRAProtein725 [smc01288]

45. Ribonucleotide reductase: ADP, EC 1.17.4.1
   ADP + H+ + trdrd → H2O + dADP + trdox  (cytoplasm)
   Genes: COBRAProtein718 [smc01237]

46. Nucleoside disphosphate kinase: dADP, EC 2.7.4.6
   ATP + dADP ⇌ ADP + dATP  (cytoplasm)
   Genes: COBRAProtein576 [smc00595]

47. dAMP kinase, EC 2.7.4.3
   ATP + dAMP ⇌ ADP + dADP  (cytoplasm)
   Genes: COBRAProtein725 [smc01288]

48. ATP:carbamate phosphotransferase, EC 2.7.2.2
   ATP + CO2 + NH3 ⇌ ADP + 2 H+ + Carbamoylphosphate  (cytoplasm)
   Genes: COBRAProtein49 [sma0697]

49. dAMP phosphatase, EC 3.1.3.5
   H2O + dAMP ⇌ Phosphate + Deoxyadenosine  (cytoplasm)
   Genes: COBRAProtein1273 [smc04018] and COBRAProtein939 [smc02063]

50. Deoxyadenosine deaminase, EC 3.5.4.4
   H2O + H+ + Deoxyadenosine → NH3 + Deoxyinosine  (cytoplasm)
   Genes: COBRAProtein1290 [smc04120]

51. AMP phosphatase, EC 3.1.3.5
   H2O + AMP → Phosphate + Adenosine  (cytoplasm)
   Genes: COBRAProtein1273 [smc04018] and COBRAProtein939 [smc02063]

52. Adenosine ribohydrolase, EC 3.2.2.8
   H2O + Adenosine → D-Ribose + Adenine  (cytoplasm)
   Genes: COBRAProtein1184 [smc03175] or COBRAProtein687 [smc01105] or COBRAProtein399 [smb21277]

53. Adenosine aminohydrolase, EC 3.5.4.4
   H2O + H+ + Adenosine → NH3 + Inosine  (cytoplasm)
   Genes: COBRAProtein1290 [smc04120]

54. dGMP phosphatase, EC 3.1.3.5
   H2O + dGMP → Phosphate + Deoxyguanosine  (cytoplasm)
   Genes: COBRAProtein1273 [smc04018] and COBRAProtein939 [smc02063]

55. Allantoate deaminase, EC 3.5.3.4
   H2O + Allantoate ⇌ Urea + Ureidoglycolate  (cytoplasm)
   Genes: COBRAProtein403 [smb21283]

56. (-)-Ureidoglycolate urea-lyase, EC 4.3.2.3
   Ureidoglycolate ⇌ Glyoxalate + Urea  (cytoplasm)
   Genes: COBRAProtein301 [smb20873] or COBRAProtein270 [smb20677]

57. Urease, EC 3.5.1.5
   H2O + 2 H+ + Urea → CO2 + 2 NH3  (cytoplasm)
   Genes: COBRAProtein910 [smc01939] and COBRAProtein911 [smc01941] and COBRAProtein870 [smc01837] and COBRAProtein912 [smc01942] and COBRAProtein868 [smc01831] and COBRAProtein867 [smc01830] and COBRAProtein869 [smc01832]

58. (S)-Ureidoglycolate:NAD+ oxidoreductase, EC 1.1.1.154
   NAD + Ureidoglycolate ⇌ NADH + H+ + Oxalurate  (cytoplasm)
   Genes: COBRAProtein118 [sma1459]

59. (S)-Ureidoglycolate:NADP+ oxidoreductase, EC 1.1.1.154
   NADP + Ureidoglycolate ⇌ NADPH + H+ + Oxalurate  (cytoplasm)
   Genes: COBRAProtein118 [sma1459]

60. Sulfate adenyltransferase for Nod Factor, EC 2.7.7.4
   H2O + ATP + GTP + Sulfate ⇌ Phosphate + PPi + GDP + APS  (cytoplasm)
   Genes: COBRAProtein72 [sma0855] or COBRAProtein396 [smb21223]

61. ATP adenylylsulfate 3-phosphotransferase for Nod factor, EC 2.7.1.25
   ATP + APS ⇌ ADP + 3-phosphoadenylylsulfate + H+  (cytoplasm)
   Genes: COBRAProtein73 [sma0857] or COBRAProtein397 [smb21224]

Genes: COBRAProtein479, COBRAProtein478, COBRAProtein560, COBRAProtein663, COBRAProtein578, COBRAProtein139, COBRAProtein552, COBRAProtein550, COBRAProtein551, COBRAProtein579, COBRAProtein1267, COBRAProtein1268, COBRAProtein553, COBRAProtein554, COBRAProtein1286, COBRAProtein621, COBRAProtein528, COBRAProtein570, COBRAProtein576, COBRAProtein718, COBRAProtein585, COBRAProtein725, COBRAProtein49, COBRAProtein1273, COBRAProtein939, COBRAProtein1290, COBRAProtein1293, COBRAProtein127, COBRAProtein798, COBRAProtein400, COBRAProtein125, COBRAProtein404, COBRAProtein343, COBRAProtein405, COBRAProtein295, COBRAProtein1090, COBRAProtein1011, COBRAProtein1184, COBRAProtein687, COBRAProtein399, COBRAProtein603, COBRAProtein296, COBRAProtein406, COBRAProtein655, COBRAProtein403, COBRAProtein301, COBRAProtein270, COBRAProtein910, COBRAProtein911, COBRAProtein870, COBRAProtein912, COBRAProtein868, COBRAProtein867, COBRAProtein869, COBRAProtein72, COBRAProtein396, COBRAProtein73, COBRAProtein397, COBRAProtein942, COBRAProtein118